One subsystem of Path2Models BMID000000142395, a genome-scale metabolic model of Lactobacillus salivarius (strain CECT 5713): 1 reaction and 1 gene.
The model assigns no subsystems; reactions are grouped by the KEGG pathway of their KEGG reaction, so a group may be only a fragment of its pathway. Arrows are two-way because the pipeline did not curate directions.

reaction | equation | compartment | EC | gene rule | PMID
(S)-3-Hydroxybutanoyl-CoA:NAD+ oxidoreductase | H(+) + NADH(2-) + acetoacetyl-CoA(4-) <=> (S)-3-hydroxybutanoyl-CoA(4-) + NAD(+) | intracellular | 1.1.1.157, 1.1.1.211, 1.1.1.35 | HN6_00116 | -

Subsystem: Tryptophan metabolism